8209 (SBRG/Pseudomonas_putida_GEMs): Valine, leucine, and isoleucine metabolism
Organism: an organism or community that the file does not name
19 reactions and 16 genes.
The model file names no subsystems; reactions are grouped by the subsystem or pathway that their identifiers have in BiGG, VMH, KEGG or MetaCyc, so a group may be only a fragment of its pathway.

reaction | equation | compartment | EC | gene rule | PMID
3AIBT2: L 3 aminoisobutyrate transaminase | L-Alanine + (S)-Methylmalonate semialdehyde ⇌ L-3-Amino-isobutanoate + Pyruvate | cytosol | 2.6.1.22 | PP_0596 | -
ACHBS: 2 aceto 2 hydroxybutanoate synthase | 2-Oxobutanoate + H+ + Pyruvate → (S)-2-Aceto-2-hydroxybutanoate + CO2 | cytosol | 2.2.1.6 | PP_4679 and PP_4680 | -
KARA2: ketol acid reductoisomerase 2 Acetolactate | (S)-2-Aceto-2-hydroxybutanoate + H+ + NADPH ⇌ (R)-2,3-Dihydroxy-3-methylpentanoate + NADP+ | cytosol | 1.1.1.86 | PP_4678 | -
DHAD2: Dihydroxy acid dehydratase 2 3 dihydroxy 3 methylpentanoate | (R)-2,3-Dihydroxy-3-methylpentanoate → (S)-3-Methyl-2-oxopentanoate + H2O | cytosol | 4.2.1.9 | PP_5128 | -
ILETA: isoleucine transaminase | 2-Oxoglutarate + L-Isoleucine ⇌ (S)-3-Methyl-2-oxopentanoate + L-Glutamate | cytosol | 2.6.1.42 | PP_3511 | -
LEUTA: leucine transaminase | 2-Oxoglutarate + L-Leucine ⇌ 4-Methyl-2-oxopentanoate + L-Glutamate | cytosol | 2.6.1.6 | PP_3511 | -
VALTA: valine transaminase | 2-Oxoglutarate + L-Valine ⇌ 3-Methyl-2-oxobutanoate + L-Glutamate | cytosol | 2.6.1.42 | PP_3511 | -
IPPS: 2 isopropylmalate synthase | 3-Methyl-2-oxobutanoate + Acetyl-CoA + H2O → 3-Carboxy-3-hydroxy-4-methylpentanoate + CoA + H+ | cytosol | 4.1.3.12 | PP_1025 | -
IPPMIb: 2 isopropylmalate hydratase | 2-Isopropylmaleate + H2O ⇌ 3-Carboxy-3-hydroxy-4-methylpentanoate | cytosol | 4.2.1.33 | PP_1985 and PP_1986 | -
VALDHr: Valine dehydrogenase | H2O + NAD+ + L-Valine ⇌ 3-Methyl-2-oxobutanoate + H+ + NADH + Ammonium | cytosol | 1.4.1.9 | PP_4617 | -
ACLS: acetolactate synthase | H+ + 2 Pyruvate → (S)-2-Acetolactate + CO2 | cytosol | 4.1.3.18 | (PP_4679 and PP_4680) or 12633_03287 or 12633_04710 | -
KARA1: ketol acid reductoisomerase 2 3 dihydroxy 3 methylbutanoate | (R)-2,3-Dihydroxy-3-methylbutanoate + NADP+ ⇌ (S)-2-Acetolactate + H+ + NADPH | cytosol | 1.1.1.86 | PP_4678 | -
3HBCOAHL: 3 hydroxyisobutyryl CoA hydrolase | (S)-3-Hydroxyisobutyryl-CoA + H2O → 3-Hydroxy-2-methylpropanoate + CoA + H+ | cytosol | 3.1.2.4 | - | -
ACOADH2: acyl CoA dehydrogenase Isobutiryl CoA | 2 Isobutyryl-CoA + O2 → 2 2-Methylprop-2-enoyl-CoA + 2 H2O | cytosol | 1.3.99.2 | - | -
DHAD1: dihydroxy acid dehydratase 2 3 dihydroxy 3 methylbutanoate | (R)-2,3-Dihydroxy-3-methylbutanoate → 3-Methyl-2-oxobutanoate + H2O | cytosol | 4.2.1.9 | PP_5128 | -
IPMD: 3 isopropylmalate dehydrogenase | 3-Carboxy-2-hydroxy-4-methylpentanoate + NAD+ → 3-Carboxy-4-methyl-2-oxopentanoate + H+ + NADH | cytosol | 1.1.1.85 | PP_1988 | -
OMCDC: 2 Oxo 4 methyl 3 carboxypentanoate decarboxylation | 3-Carboxy-4-methyl-2-oxopentanoate + H+ → 4-Methyl-2-oxopentanoate + CO2 | cytosol | 1.1.1.85 | PP_s0001 | -
IPPMIa: 3 isopropylmalate dehydratase | 3-Carboxy-2-hydroxy-4-methylpentanoate ⇌ 2-Isopropylmaleate + H2O | cytosol | 4.2.1.33 | (PP_1985 and PP_1986) or 12633_01506 | -
IVCS: Isovaleryl CoA synthetase | 3-Methylbutanoic acid + ATP + CoA → AMP + Isovaleryl-CoA + Diphosphate | cytosol | - | PP_4063 | -

Genes: PP_0596, PP_4679, PP_4680, 12633_03287, 12633_04710, PP_5128, PP_3511, PP_1988, PP_1985, PP_1986, 12633_01506, PP_1025, PP_4063, PP_4678, PP_s0001, PP_4617